Valine, leucine and isoleucine biosynthesis in Gardnerella vaginalis
Subsystem of 2702.425 (emmamglass/bacterialvaginosis_interactions), a genome-scale metabolic model of Gardnerella vaginalis. It holds 3 reactions and 3 genes.
The model file names no subsystems; reactions are grouped by the subsystem or pathway that their identifiers have in BiGG, VMH, KEGG or MetaCyc, so a group may be only a fragment of its pathway.
Identifiers like gvh:HMPREF9231_0108 are KEGG genes, often of other species, which seem to stand in for this genome's matching genes.

1. Valine--Pyruvate Aminotransferase, EC 2.6.1.66
   Pyruvate + L-Valine <-> L-Alanine + 3-Methyl-2-oxobutanoate  (cytosol)
   Genes: gvh:HMPREF9231_0108 or gvg:HMPREF0421_20798

2. Acetolactate Synthase, EC 2.2.1.6
   Pyruvate + H+ + 2-Oxobutyrate <-> CO2 + 2-Aceto-2-hydroxybutanoate  (cytosol)
   Genes: gvg:HMPREF0421_20896

3. (S)-2-acetolactate pyruvate-lyase (carboxylating), EC 2.2.1.6, 4.1.3.18
   2 Pyruvate + H+ -> CO2 + (2S)-2-hydroxy-2-methyl-3-oxobutanoate  (cytosol)
   Genes: gvg:HMPREF0421_20896

Genes: gvh:HMPREF9231_0108, gvg:HMPREF0421_20798, gvg:HMPREF0421_20896